Tyrosine, Tryptophan, and Phenylalanine Metabolism in Bacillus subtilis subsp. subtilis str. 168
Subsystem of flh2_transposed_filled_constrained (YahyaFarooqi/AntiGEM), a genome-scale metabolic model of Bacillus subtilis subsp. subtilis str. 168. It holds 12 reactions and 13 genes.
The model file names no subsystems; reactions are grouped by the subsystem or pathway that their identifiers have in BiGG, VMH, KEGG or MetaCyc, so a group may be only a fragment of its pathway.

1. 3-deoxy-D-arabino-heptulosonate 7-phosphate synthetase (DDPA), EC 2.5.1.54
   D-Erythrose 4-phosphate + H2O + Phosphoenolpyruvate -> 2-Dehydro-3-deoxy-D-arabino-heptonate 7-phosphate + Phosphate  (cytosol)
   Genes: aroX [BSU29750]

2. 3-dehydroquinate synthase (DHQS), EC 4.2.3.4
   2-Dehydro-3-deoxy-D-arabino-heptonate 7-phosphate -> 3-Dehydroquinate + Phosphate  (cytosol)
   Genes: aroB [BSU22700]

3. 3-dehydroquinate dehydratase, irreversible (DHQTi), EC 4.2.1.10
   3-Dehydroquinate <-> 3-Dehydroshikimate + H2O  (cytosol)
   Genes: aroC [BSU23080]

4. Shikimate dehydrogenase (SHK3Dr), EC 1.1.1.25, 1.1.1.282
   3-Dehydroshikimate + H+ + NADPH <-> NADP+ + Shikimate  (cytosol)
   Genes: aroE [BSU25660]

5. Shikimate kinase (SHKK), EC 2.7.1.71
   ATP + Shikimate -> ADP + H+ + Shikimate 5-phosphate  (cytosol)
   Genes: aroK [BSU03150]

6. 3-phosphoshikimate 1-carboxyvinyltransferase (PSCVT), EC 2.5.1.19
   Phosphoenolpyruvate + Shikimate 5-phosphate <-> 5-O-(1-Carboxyvinyl)-3-phosphoshikimate + Phosphate  (cytosol)
   Genes: aroA [BSU22600]

7. Chorismate synthase (CHORS), EC 4.2.3.5
   5-O-(1-Carboxyvinyl)-3-phosphoshikimate -> Chorismate + Phosphate  (cytosol)
   Genes: aroF [BSU22710]

8. Chorismate mutase (CHORM), EC 5.4.99.5
   Chorismate -> Prephenate  (cytosol)
   Genes: aroH [BSU22690] or thrR [BSU27910] or aroX [BSU29750]

9. Prephenate dehydrogenase (PPND), EC 1.3.1.12
   NAD+ + Prephenate -> 3-(4-Hydroxyphenyl)pyruvate + CO2 + NADH  (cytosol)
   Genes: tyrA [BSU22610]

10. Tyrosine transaminase (TYRTA), EC 2.6.1.57, 2.6.1.5, 2.6.1.9, 2.6.1.1
   2-Oxoglutarate + L-Tyrosine <-> 3-(4-Hydroxyphenyl)pyruvate + L-Glutamate  (cytosol)
   Genes: hisC [BSU22620] or hisH [BSU34890]

11. Phenylalanine transaminase (PHETA1), EC 2.6.1.57, 2.6.1.5, 2.6.1.9, 2.6.1.1
   2-Oxoglutarate + L-Phenylalanine <-> L-Glutamate + Phenylpyruvate  (cytosol)
   Genes: hisC [BSU22620] or hisH [BSU34890]

12. Prephenate dehydratase (PPNDH), EC 4.2.1.91, 4.2.1.51
   H+ + Prephenate -> CO2 + H2O + Phenylpyruvate  (cytosol)
   Genes: pheA [BSU27900]